Phospholipid Biosynthesis CL(16:1(9Z)/14:0/19:0cycw7/14:0) (SMP0001445, PW001429)

Organism: Escherichia coli
Category: Metabolite Pathway / Metabolic

Description:
Phospholipids are membrane components in E. coli. The major phospholipids of E. coli are phosphatidylethanolamine, phosphatidylglycerol, and cardiolipin. All phospholipids contain sn-glycerol-3-phosphate esterified with fatty acids at the sn-1 and sn-2 positions. The reaction starts from a glycerone phosphate (dihydroxyacetone phosphate) produced in glycolysis. The glycerone phosphate is transformed into an sn-glycerol 3-phosphate (glycerol 3 phosphate) by NADPH-driven glycerol-3-phosphate dehydrogenase. sn-Glycerol 3-phosphate is transformed to a 1-acyl-sn-glycerol 3-phosphate (lysophosphatidic acid). This can be achieved by an sn-glycerol-3-phosphate acyltransferase that interacts either with a long-chain acyl-CoA or with an acyl-[acp]. The 1-acyl-sn-glycerol 3-phosphate is transformed into a 1,2-diacyl-sn-glycerol 3-phosphate (phosphatidic acid) through a 1-acylglycerol-3-phosphate O-acyltransferase. This compound is then converted into a CPD-diacylglycerol through a CTP phosphatidate cytididyltransferase. CPD-diacylglycerol can be transformed either into an L-1-phosphatidylserine or an L-1-phosphatidylglycerol-phosphate through a phosphatidylserine synthase or a phosphatidylglycerophosphate synthase, respectively. The L-1-phosphatidylserine transforms into L-1-phosphatidylethanolamine through a phosphatidylserine decarboxylase. On the other hand, L-1-phosphatidylglycerol-phosphate gets transformed into an L-1-phosphatidyl-glycerol through a phosphatidylglycerophosphatase. These 2 products combine to produce a cardiolipin and an ethanolamine. The L-1 phosphatidyl-glycerol can also interact with cardiolipin synthase resulting in a glycerol and a cardiolipin.

Proteins:
1-acyl-sn-glycerol-3-phosphate acyltransferase (plsC, P26647); Cardiolipin synthase (clsA, P0A6H8); Glycerol-3-phosphate dehydrogenase [NAD(P)+] (gpsA, P0A6S7); Phosphatidylglycerophosphatase A (pgpA, P18200); CDP-diacylglycerol--serine O-phosphatidyltransferase (pssA, P23830); Putative cardiolipin synthase ybhO (clsB, P0AA84); Acyl carrier protein (acpP, P0A6A8); Glycerol-3-phosphate acyltransferase (plsB, P0A7A7); CDP-diacylglycerol--glycerol-3-phosphate 3-phosphatidyltransferase (pgsA, P0ABF8); cardiolipin synthase c (clsC, P75919); Phosphatidate cytidylyltransferase (cdsA, P0ABG1); Phosphatidylserine decarboxylase proenzyme (psd, P0A8K1); Phosphatidylglycerophosphatase B (pgpB, P0A924)

Metabolites:
CDP-DG(19:1(9Z)/18:1(9Z)); CL(14:0/14:0/14:0/14:0); CL(16:1(9Z)/14:0/19:0cycv8c/14:0); Carbon dioxide; Coenzyme A; Cytidine monophosphate; Cytidine triphosphate; DG(19:1(9Z)/18:1(9Z)/0:0); Dihydroxyacetone phosphate; Ethanolamine; Glycerol; Glycerol 3-phosphate; Hydrogen Ion; L-Serine; LPA(18:1(9Z)/0:0); NADP; NADPH; Octadecenoyl-CoA (N-C18:1CoA); PE(16:1(9Z)/19:iso); PG(14:0/14:0); PGP(14:0/14:0); PGP(18:1(9Z)/18:1(9Z)); PS(16:1(9Z)/19:iso); PS(19:iso/18:1(9Z)); Phosphate; Pyrophosphate; Stearoyl-CoA; Water

Reactions:
1. Dihydroxyacetone phosphate + Hydrogen Ion + NADPH => NADP + Glycerol 3-phosphate; enzyme: glycerol-3-phosphate dehydrogenase (aerobic) (gpsA); EC 1.1.1.94
2. Acyl carrier protein (acpP) + Glycerol 3-phosphate => Acyl carrier protein (acpP) + LPA(18:1(9Z)/0:0); enzyme: Glycerol-3-phosphate acyltransferase (plsB)
3. LPA(18:1(9Z)/0:0) + Stearoyl-CoA => Coenzyme A + DG(19:1(9Z)/18:1(9Z)/0:0); enzyme: 1-acyl-sn-glycerol-3-phosphate acyltransferase (plsC)
4. Cytidine triphosphate + Hydrogen Ion + DG(19:1(9Z)/18:1(9Z)/0:0) => CDP-DG(19:1(9Z)/18:1(9Z)) + Pyrophosphate; enzyme: Phosphatidate cytidylyltransferase (cdsA)
5. CDP-DG(19:1(9Z)/18:1(9Z)) + Glycerol 3-phosphate => Cytidine monophosphate + Hydrogen Ion + PGP(18:1(9Z)/18:1(9Z)); enzyme: CDP-diacylglycerol--glycerol-3-phosphate 3-phosphatidyltransferase (pgsA)
6. CDP-DG(19:1(9Z)/18:1(9Z)) + L-Serine => Cytidine monophosphate + Hydrogen Ion + PS(19:iso/18:1(9Z)); enzyme: CDP-diacylglycerol--serine O-phosphatidyltransferase (pssA)
7. Acyl carrier protein (acpP) + LPA(18:1(9Z)/0:0) => Acyl carrier protein (acpP) + DG(19:1(9Z)/18:1(9Z)/0:0); enzyme: 1-acyl-sn-glycerol-3-phosphate acyltransferase (plsC)
8. Octadecenoyl-CoA (N-C18:1CoA) + Glycerol 3-phosphate => Coenzyme A + LPA(18:1(9Z)/0:0); enzyme: Glycerol-3-phosphate acyltransferase (plsB)
9. Water + PGP(14:0/14:0) => PG(14:0/14:0) + Phosphate; enzyme: phosphatidylglycerophosphatase (pgpB, pgpA)
10. PG(14:0/14:0) => Glycerol + CL(14:0/14:0/14:0/14:0); enzyme: cardiolipin synthase (clsB, clsA)
11. Hydrogen Ion + PS(16:1(9Z)/19:iso) => Carbon dioxide + PE(16:1(9Z)/19:iso); enzyme: Phosphatidylserine decarboxylase proenzyme (psd); EC 4.1.1.65
12. PG(14:0/14:0) + PE(16:1(9Z)/19:iso) => Ethanolamine + CL(16:1(9Z)/14:0/19:0cycv8c/14:0); enzyme: cardiolipin synthase c (clsC)

Linked pathways:
glycolysis and pyruvate dehydrogenase (SMP00807)

References:
PMID 26443744, PMID 8041620, PMID 9278503, PMID 16738553, PMID 10074094, PMID 6251087, PMID 6997313, PMID 1557036, PMID 2995358, PMID 2002065, PMID 9205837, PMID 3042771, PMID 7610040, PMID 3003065, PMID 8195097, PMID 9097040, PMID 2846511, PMID 8940025